AUG15_reduced_model_CF_ZeLa_P6_Bio146 (LewisLabUCSD/iCHO3K): genome-scale metabolic model of an organism or community that the file does not name
File AUG15_reduced_model_CF_ZeLa_P6_Bio146.mat in the GitHub repository LewisLabUCSD/iCHO3K.

The model has 4801 reactions, 3191 metabolites and 2341 genes. Metabolites by compartment: cytosol 1057, mitochondrion 678, endoplasmic reticulum 387, peroxisome 324, extracellular space 280, lysosome 211, Golgi apparatus 187, nucleus 66, mitochondrial intermembrane space 1.

Subsystems (reactions, genes):
- FATTY ACID METABOLISM: 1236, 123
- TRANSPORT, EXTRACELLULAR: 877, 217
- TRANSPORT, MITOCHONDRIAL: 288, 68
- CHOLESTEROL METABOLISM: 181, 33
- NUCLEOTIDE METABOLISM: 173, 162
- EXTRACELLULAR EXCHANGE: 110, 0
- TRANSPORT, ENDOPLASMIC RETICULAR: 109, 34
- UNASSIGNED: 103, 524
- KERATAN SULFATE METABOLISM: 75, 12
- N-GLYCAN METABOLISM: 73, 66
- GLYCEROPHOSPHOLIPID METABOLISM: 72, 117
- EXCHANGE/DEMAND/SINK: 68, 38
- TRANSPORT, LYSOSOMAL: 60, 36
- KERATAN SULFATE SYNTHESIS: 59, 23
- TRANSPORT, PEROXISOMAL: 59, 27
- BILE ACID SYNTHESIS: 55, 43
- SPHINGOLIPID METABOLISM: 55, 98
- INOSITOL PHOSPHATE METABOLISM: 52, 105
- FOLATE METABOLISM: 45, 10
- CHONDROITIN SULFATE DEGRADATION: 44, 13
- CHONDROITIN SYNTHESIS: 44, 40
- TRANSPORT, GOLGI APPARATUS: 43, 31
- EICOSANOID METABOLISM: 42, 36
- TRYPTOPHAN METABOLISM: 41, 55
- GLYCOLYSIS/GLUCONEOGENESIS: 40, 84
- PURINE METABOLISM: 36, 30
- GLYCOSPHINGOLIPID METABOLISM: 35, 43
- TRANSPORT, NUCLEAR: 32, 2
- ARGININE AND PROLINE METABOLISM: 30, 30
- TYROSINE METABOLISM: 30, 38
- PYRIMIDINE METABOLISM: 30, 32
- VALINE, LEUCINE, AND ISOLEUCINE METABOLISM: 29, 39
- PENTOSE PHOSPHATE PATHWAY: 28, 29
- NAD METABOLISM: 28, 47
- HEPARAN SULFATE DEGRADATION: 27, 8
- UREA CYCLE: 24, 26
- PHOSPHATIDYLINOSITOL PHOSPHATE METABOLISM: 23, 25
- METHIONINE AND CYSTEINE METABOLISM: 22, 27
- CITRIC ACID CYCLE: 22, 28
- FRUCTOSE AND MANNOSE METABOLISM: 21, 29
- AMINOSUGAR METABOLISM: 21, 18
- PYRUVATE METABOLISM: 21, 33
- UBIQUINONE AND OTHER TERPENOID-QUINONE SYNTHESIS: 20, 7
- COA METABOLISM: 19, 13
- GLYCINE, SERINE, ALANINE AND THREONINE METABOLISM: 17, 19
- GLUTATHIONE METABOLISM: 17, 20
- PORPHYRIN METABOLISM: 14, 14
- TETRAHYDROBIOPTERIN METABOLISM: 14, 6
- ARACHIDONIC ACID METABOLISM: 11, 15
- PHENYLALANINE METABOLISM: 10, 29
- VITAMIN B6 METABOLISM: 10, 5
- GLYCEROLIPID METABOLISM: 10, 20
- GALACTOSE METABOLISM: 10, 17
- BETA-ALANINE METABOLISM: 9, 23
- GLUTAMATE METABOLISM: 9, 13
- O-GLYCAN SYNTHESIS: 9, 28
- PROTEIN ASSEMBLY: 9, 19
- STARCH AND SUCROSE METABOLISM: 9, 9
- PROPANOATE METABOLISM: 8, 13
- LYSINE METABOLISM: 8, 9
- ALANINE AND ASPARTATE METABOLISM: 7, 7
- GLYOXYLATE AND DICARBOXYLATE METABOLISM: 7, 25
- STEROID METABOLISM: 7, 14
- BIOMASS: 6, 60
- SQUALENE AND CHOLESTEROL SYNTHESIS: 6, 7
- C5-BRANCHED DIBASIC ACID METABOLISM: 6, 4
- BLOOD GROUP SYNTHESIS: 5, 9
- VITAMIN B2 METABOLISM: 5, 5
- HYALURONAN METABOLISM: 5, 9
- GLYCOSYLPHOSPHATIDYLINOSITOL-ANCHOR BIOSYNTHESIS: 5, 5
- INTRACELLULAR SOURCE/SINK: 5, 0
- HISTIDINE METABOLISM: 4, 14
- OXIDATIVE PHOSPHORYLATION: 4, 43
- VITAMIN A METABOLISM: 4, 4
- TAURINE AND HYPOTAURINE METABOLISM: 4, 5
- R GROUP SYNTHESIS: 4, 0
- INTRACELLULAR DEMAND: 4, 0
- PROTEIN MODIFICATION: 3, 199
- NUCLEOTIDE SALVAGE PATHWAY: 3, 2
- CARNITINE SHUTTLE: 3, 2
- D-ALANINE METABOLISM: 3, 3
- ROS DETOXIFICATION: 3, 2
- PENTOSE AND GLUCURONATE INTERCONVERSIONS: 2, 2
- GLYCAN AND GLYCOSAMINOGLYCAN METABOLISM: 2, 4
- THIAMINE METABOLISM: 2, 1
- ASCORBATE AND ALDARATE METABOLISM: 2, 3
- BUTANOATE METABOLISM: 2, 6
- ANDROGEN AND ESTROGEN SYNTHESIS AND METABOLISM: 2, 7
- SELENOAMINO ACID METABOLISM: 2, 1
- CYTOCHROME METABOLISM: 2, 9
- PROTEIN DEGRADATION: 2, 0
- METHIONINE METABOLISM: 1, 3
- AMINO ACID DERIVATIVE: 1, 3
- CYSTEINE METABOLISM: 1, 1
- FATTY ACID OXIDATION: 1, 3